RNA degradation - Alteromonas macleodii Balearic Sea AD45
KEGG pathway amb03018
Organism: Alteromonas macleodii Balearic Sea AD45 (Prokaryotes > Bacteria > other Gammaproteobacteria > Alteromonas)
Derived from the reference map by orthology, which does not show that the pathway is active here.
Class: Genetic Information Processing > Folding, sorting and degradation

The correct processing, quality control and turnover of cellular RNA molecules are critical to many aspects in the expression of genetic information. In eukaryotes, two major pathways of mRNA decay exist and both pathways are initiated by poly(A) shortening of the mRNA. In the 5' to 3' pathway, this is followed by decapping which then permits the 5' to 3' exonucleolytic degradation of transcripts. In the 3' to 5' pathway, the exosome, a large multisubunit complex, plays a key role. The exosome exists in archaeal cells, too. In bacteria, endoribonuclease E, a key enzyme involved in RNA decay and processing, organizes a protein complex called degradosome. RNase E or R interacts with the phosphate-dependent exoribonuclease polynucleotide phosphorylase, DEAD-box helicases, and additional factors in the RNA-degrading complex.

Genes
  AMBAS45_02775: RNA pyrophosphohydrolase [K08311; EC 3.6.1.-]
  AMBAS45_08450: RNase E [K08300; EC 3.1.26.12]
  AMBAS45_02305: ATP-dependent RNA helicase RhlB [K03732; EC 5.6.2.7]
  eno (AMBAS45_04460): enolase [K01689; EC 4.2.1.11]
  AMBAS45_09365: polynucleotide phosphorylase/polyadenylase [K00962; EC 2.7.7.8]
  AMBAS45_16125: ATP-dependent RNA helicase RhlE [K11927; EC 5.6.2.7]
  AMBAS45_17295: ribonuclease R [K12573; EC 3.1.13.1]
  AMBAS45_02885: ATP-dependent RNA helicase [K05592; EC 5.6.2.7]
  AMBAS45_00735: ATP-dependent DNA helicase [K03654; EC 5.6.2.4]
  AMBAS45_14270: RecQ domain-containing protein [K03654; EC 5.6.2.4]
  rho (AMBAS45_02315): transcription termination factor Rho [K03628]
  AMBAS45_11600: metallo-beta-lactamase family protein [K12574; EC 3.1.-.-]
  AMBAS45_09875: 6-phosphofructokinase [K00850; EC 2.7.1.11]
  dnaK (AMBAS45_06975): molecular chaperone DnaK [K04043]
  AMBAS45_18970: chaperonin GroEL [K04077; EC 5.6.1.7]
  AMBAS45_18220: RNA-binding protein Hfq [K03666]
  AMBAS45_04025: polyphosphate kinase [K00937; EC 2.7.4.1]
  AMBAS45_17725: poly(A) polymerase I [K00970; EC 2.7.7.19]
